Methane metabolism in Desulfosudis oleivorans Hxd3
Subsystem of KBase model GCF_000018405.1, a genome-scale metabolic model of Desulfosudis oleivorans Hxd3. It holds 3 reactions and 4 genes.
The model file names no subsystems; reactions are grouped by the subsystem or pathway that their identifiers have in BiGG, VMH, KEGG or MetaCyc, so a group may be only a fragment of its pathway.

1. ATP:D-fructose-6-phosphate 1-phosphotransferase (rxn00545_c0), EC 2.7.1.11
   ATP + D-fructose-6-phosphate <-> ADP + H+ + D-fructose-1,6-bisphosphate  (cytosol)
   Genes: DOLE_RS04430

2. D-fructose-1,6-bisphosphate D-glyceraldehyde-3-phosphate-lyase (glycerone-phosphate-forming) (rxn00786_c0), EC 4.1.2.13
   D-fructose-1,6-bisphosphate -> Glycerone-phosphate + Glyceraldehyde3-phosphate  (cytosol)

3. Coenzyme B:coenzyme M:methanophenazine oxidoreductase (rxn03126_c0), EC 1.8.98.1
   H+ + CoM-S-S-CoB + Dihydromethanophenazine -> CoM + HTP + Methanophenazine  (cytosol)
   Genes: DOLE_RS05940 or DOLE_RS05945 or DOLE_RS05135